ATP-driven transport in an organism or community that the file does not name
Subsystem of iCTH736 (maranasgroup/iCTH669), a genome-scale metabolic model of an organism or community that the file does not name. It holds 8 reactions and 15 genes.
The model file names no subsystems; reactions are grouped by the subsystem or pathway that their identifiers have in BiGG, VMH, KEGG or MetaCyc, so a group may be only a fragment of its pathway.

reaction | equation | compartment | EC | gene rule | PMID
L asparagine reversible transport via abc system | L Asparagine e [extracellular space] + ATP_c [cytosol] + H2O_c [cytosol] ⇌ L Asparagine c [cytosol] + H plus c [cytosol] + Phosphate_c [cytosol] + ADP_c [cytosol] | several | - | CLO1313_RS04075_CDS_1 and CLO1313_RS04085_CDS_1 and CLO1313_RS15005_CDS_1 and CLO1313_RS15010_CDS_1 | -
L glycine reversible transport via abc system | Glycine_e [extracellular space] + ATP_c [cytosol] + H2O_c [cytosol] ⇌ Glycine_c [cytosol] + Phosphate_c [cytosol] + ADP_c [cytosol] + H plus c [cytosol] | several | - | CLO1313_RS07445_CDS_1 and CLO1313_RS07450_CDS_1 and CLO1313_RS07455_CDS_1 | -
polar amino acid transport system via abc system (threonine) | ATP_c [cytosol] + H2O_c [cytosol] + L Threonine e [extracellular space] ⇌ ADP_c [cytosol] + H plus c [cytosol] + L Threonine c [cytosol] + Phosphate_c [cytosol] | several | 7.4.2.1 | GenBank_diguanylate_cyclase/phosphodiesterase_with_PAS/PAC_sensors and GenBank_ABC_transporter_related_protein_1456 and GenBank_polar_amino_acid_ABC_transporter_inner_membrane_subunit_1457 and GenBank_extracellular_solute__binding_protein_family_3_1458 and GenBank_extracellular_solute__binding_protein_family_3_2982 | -
polar amino acid transport system via abc system (tyrosine) | ATP_c [cytosol] + H2O_c [cytosol] + L Tyrosine e [extracellular space] ⇌ ADP_c [cytosol] + H plus c [cytosol] + L Tyrosine c [cytosol] + Phosphate_c [cytosol] | several | 7.4.2.1 | GenBank_diguanylate_cyclase/phosphodiesterase_with_PAS/PAC_sensors and GenBank_ABC_transporter_related_protein_1456 and GenBank_polar_amino_acid_ABC_transporter_inner_membrane_subunit_1457 and GenBank_extracellular_solute__binding_protein_family_3_1458 and GenBank_extracellular_solute__binding_protein_family_3_2982 | -
polar amino acid transport system via abc system (serine) | ATP_c [cytosol] + H2O_c [cytosol] + L Serine e [extracellular space] ⇌ ADP_c [cytosol] + H plus c [cytosol] + L Serine c [cytosol] + Phosphate_c [cytosol] | several | 7.4.2.1 | GenBank_diguanylate_cyclase/phosphodiesterase_with_PAS/PAC_sensors and GenBank_ABC_transporter_related_protein_1456 and GenBank_polar_amino_acid_ABC_transporter_inner_membrane_subunit_1457 and GenBank_extracellular_solute__binding_protein_family_3_1458 and GenBank_extracellular_solute__binding_protein_family_3_2982 | -
polar amino acid transport system via abc system (tryptophan) | ATP_c [cytosol] + H2O_c [cytosol] + L Tryptophan e [extracellular space] ⇌ ADP_c [cytosol] + H plus c [cytosol] + L Tryptophan c [cytosol] + Phosphate_c [cytosol] | several | 7.4.2.1 | GenBank_diguanylate_cyclase/phosphodiesterase_with_PAS/PAC_sensors and GenBank_ABC_transporter_related_protein_1456 and GenBank_polar_amino_acid_ABC_transporter_inner_membrane_subunit_1457 and GenBank_extracellular_solute__binding_protein_family_3_1458 and GenBank_extracellular_solute__binding_protein_family_3_2982 | -
arginine/lysine/histidine transporter system via abc system (arginine) | ATP_c [cytosol] + H2O_c [cytosol] + L Arginine e [extracellular space] ⇌ ADP_c [cytosol] + H plus c [cytosol] + L Arginine c [cytosol] + Phosphate_c [cytosol] | several | 7.4.2.1 | GenBank_extracellular_solute__binding_protein_family_3_2278 and GenBank_polar_amino_acid_ABC_transporter_inner_membrane_subunit_2279 and GenBank_ABC_transporter_related_protein_2280 | -
arginine/lysine/histidine transporter system via abc system (lysine) | ATP_c [cytosol] + H2O_c [cytosol] + L Lysine e [extracellular space] ⇌ ADP_c [cytosol] + H plus c [cytosol] + L Lysine c [cytosol] + Phosphate_c [cytosol] | several | 7.4.2.1 | GenBank_extracellular_solute__binding_protein_family_3_2278 and GenBank_polar_amino_acid_ABC_transporter_inner_membrane_subunit_2279 and GenBank_ABC_transporter_related_protein_2280 | -